One subsystem of 97253.0 (lanl/friendlyNets), a genome-scale metabolic model of Eubacterium plexicaudatum: 3 reactions and 4 genes.
The model file names no subsystems; reactions are grouped by the subsystem or pathway that their identifiers have in BiGG, VMH, KEGG or MetaCyc, so a group may be only a fragment of its pathway.

reaction | equation | compartment | EC | gene rule | PMID
UDP-N-acetylmuramate:L-alanine ligase (ADP-forming) | UDP-MurNAc + ATP + L-Alanine => UDP-N-acetylmuramoyl-L-alanine + ADP + Phosphate + H+ | cytosol | 6.3.2.8 | KAI4449832.1 | -
UDP-N-acetylmuramoyl-L-alanine:D-glutamate ligase(ADP-forming) | D-Glutamate + ATP + UDP-N-acetylmuramoyl-L-alanine => ADP + Phosphate + H+ + UDP-N-acetylmuramoyl-L-alanyl-D-glutamate | cytosol | 6.3.2.9 | KAI4447028.1 or KAI4447029.1 | -
glutamate racemase | L-Glutamate <=> D-Glutamate | cytosol | 5.1.1.3 | KAI4451879.1 | -

Subsystem: D-Glutamine and D-glutamate metabolism